Biosynthesis of siderophore group nonribosomal peptides - Serratia plymuthica S13
KEGG pathway sry01053
Organism: Serratia plymuthica S13 (Prokaryotes > Bacteria > Enterobacteria > Serratia)
Projected from a reference pathway through KEGG orthologs, so not all of it need apply to this organism.
Class: Metabolism > Metabolism of terpenoids and polyketides

## Reactions
Chorismate <=> Isochorismate (R01717, EC 5.4.4.2). Catalysed by isochorismate synthase: M621_18175; menaquinone-specific isochorismate synthase: M621_17420.
Isochorismate => (2S,3S)-2,3-Dihydro-2,3-dihydroxybenzoate. Isochorismate + H2O <=> (2S,3S)-2,3-Dihydro-2,3-dihydroxybenzoate + Pyruvate (R03037, EC 3.3.2.1). Catalysed by bifunctional isochorismate lyase / aryl carrier protein: M621_18165.
(2S,3S)-2,3-Dihydro-2,3-dihydroxybenzoate => 2,3-Dihydroxybenzoate. (2S,3S)-2,3-Dihydro-2,3-dihydroxybenzoate + NAD+ <=> 2,3-Dihydroxybenzoate + NADH + H+ (R01505, EC 1.3.1.28). Catalysed by 2,3-dihydro-2,3-dihydroxybenzoate dehydrogenase: M621_18160.
2,3-Dihydroxybenzoate => Enterochelin. 6 ATP + 3 2,3-Dihydroxybenzoate + 3 L-Serine <=> Enterochelin + 6 AMP + 6 Diphosphate (R07644, EC 6.3.2.14). Catalysed by bifunctional isochorismate lyase / aryl carrier protein: M621_18165; enterobactin synthetase component D / holo-[acyl-carrier protein] synthase: M621_16610, M621_21850; 2,3-dihydroxybenzoate---[aryl-carrier protein] ligase: entE (M621_18170); L-serine---[L-seryl-carrier protein] ligase: M621_04560, entF (M621_18205).
Isochorismate => Salicylate. Isochorismate <=> Salicylate + Pyruvate (R06602, EC 4.2.99.21). Catalysed by isochorismate pyruvate lyase: M621_18555.
